Pathway: RNA polymerase - Metallosphaera sedula Ron 12/II
KEGG pathway mpru03020
Organism: Metallosphaera sedula Ron 12/II (Prokaryotes > Archaea > Thermoproteota > Metallosphaera)
Genes are placed on KEGG's reference pathway by orthology. The organism may not use every step.
Class: Genetic Information Processing > Transcription

Genes
DFR88_06525: DNA-directed RNA polymerase subunit B [K13798; EC 2.7.7.6]
rpoA1 (DFR88_06520): DNA-directed RNA polymerase subunit A' [K03041; EC 2.7.7.6]
rpoA2 (DFR88_06515): DNA-directed RNA polymerase subunit A'' [K03042; EC 2.7.7.6]
DFR88_07415: DNA-directed RNA polymerase subunit D [K03047; EC 2.7.7.6]
DFR88_08890: DNA-directed RNA polymerase subunit L [K03056; EC 2.7.7.6]
DFR88_07015: DNA-directed RNA polymerase [K03049; EC 2.7.7.6]
DFR88_06355: DNA-directed RNA polymerase subunit F [K03051; EC 2.7.7.6]
DFR88_06845: DNA-directed RNA polymerase subunit G [K03052; EC 2.7.7.6]
DFR88_06530: DNA-directed RNA polymerase subunit H [K03053; EC 2.7.7.6]
DFR88_09880: DNA-directed RNA polymerase subunit K [K03055; EC 2.7.7.6]
DFR88_07435: DNA-directed RNA polymerase subunit N [K03058; EC 2.7.7.6]
DFR88_07165: DNA-directed RNA polymerase subunit P [K03059; EC 2.7.7.6]
DFR88_06425: RNA polymerase Rpo13 [K00960; EC 2.7.7.6]
